Fluorobenzoate degradation in Salmonella enterica subsp enterica serovar Enteritidis str SARB17
Subsystem of AGORA2 Salmonella enterica subsp enterica serovar Enteritidis str SARB17, a genome-scale metabolic model of Salmonella enterica subsp enterica serovar Enteritidis str SARB17, version 2.01. It holds 3 reactions and 1 gene.

- 3-Fluorocyclohexadiene-cis,cis-1,2-diol-1-carboxylate + NAD+ -> 3-Fluorocatechol + CO2 + NADH in the cytosol. 3-fluorocyclohexadiene-cis,cis-1,2-diol-1-carboxylate:NAD+oxidoreductase (decarboxylating), encoded by WP_001727179.1.
- 4-Fluorocyclohexadiene-cis,cis-1,2-diol-1-carboxylate + NAD+ <-> 4-Fluorocatechol + CO2 + NADH in the cytosol. 4-fluorocyclohexadiene-cis,cis-1,2-diol-1-carboxylate:NAD+oxidoreductase (decarboxylating), encoded by WP_001727179.1.
- 5-Fluorocyclohexadiene-cis,cis-1,2-diol-1-carboxylate + NAD+ <-> 4-Fluorocatechol + CO2 + NADH in the cytosol. 5-Fluorocyclohexadiene-cis,cis-1,2-diol-1-carboxylate:NAD+oxidoreductase (decarboxylating), encoded by WP_001727179.1.